Exchange and demand reactions in Chlamydia gallinacea 08-1274/3
Subsystem of KBase model GCF_000471025.2, a genome-scale metabolic model of Chlamydia gallinacea 08-1274/3. It holds 69 reactions.

Boundary reactions, extracellular space, leaves the system: CO2; Gly-Gln; L-Alanine; L-Arginine; Gly-Tyr; Gly-Phe; Glycine; Ornithine; ala-L-asp-L; Gly-Leu; Gly-Cys; ala-L-glu-L; Salicin; L-Isoleucine; Sorbitol; Dulcose; D-Mannose; Hg2+; gly-glu-L; D-Mannitol; Sucrose; met-L-ala-L; Maltose; 2-Oxoglutarate; L-Tyrosine; Ala-His; Ursin; Gly-Met; L-Leucine; Cys-Gly; ala-L-Thr-L; L-Malate; L-Glutamine; L-Valine; Ala-Gln; Cd2+; gly-pro-L; L-alanylglycine; Ala-Leu; BIOT; gly-asn-L; L-Glutamate; GLUM; PPi; gly-asp-L; Pb; N-Acetyl-D-glucosamine; TRHL; D-Fructose.
Boundary reactions, extracellular space, both ways: Co2+; Zn2+; Mg; Mn2+; Cl-; fe3; D-Glucose; NH3; Na+; Phosphate; Ca2+; K+; O2; H+; H2O; Cu2+; Sulfate.
Boundary reactions, cytosol, leaves the system: glycogen(n-1); S-Adenosyl-4-methylthio-2-oxobutanoate; Biomass.